folate polyglutamylation in Diaphorobacter nitroreducens
Subsystem of Diaphorobacter-nitroreducens (paromita98/RECONSTRUCTION-OF-GENOME-SCALE-METABOLIC-MODEL), a genome-scale metabolic model of Diaphorobacter nitroreducens. It holds 7 reactions and 2 genes.

1. 7,8-dihydropteroate:L-glutamate ligase (ADP-forming), EC 6.3.2.12
   ATP + L-Glutamate + Dihydropteroate -> Phosphate + H+ + ADP + Dihydrofolate  (cytosol)
   Genes: NZ_CP016278_1_557413_558681

2. Tetrahydrofolate:L-glutamate gamma-ligase (ADP-forming), EC 6.3.2.17
   ATP + L-Glutamate + Tetrahydrofolate -> Phosphate + H+ + ADP + THF-L-glutamate  (cytosol)

3. Formate:tetrahydrofolate ligase (ADP-forming), EC 6.3.4.3
   ATP + Formate + Tetrahydrofolate -> Phosphate + ADP + 10-Formyltetrahydrofolate  (cytosol)

4. 10-Formyltetrahydrofolate:L-glutamate ligase (ADP-forming), EC 6.3.2.12
   ATP + L-Glutamate + 10-Formyltetrahydrofolate -> Phosphate + H+ + ADP + 10-Formyl-THF-L-glutamate  (cytosol)
   Genes: NZ_CP016278_1_557413_558681

5. 10-Formyltetrahydrofolyl L-glutamate:L-glutamate gamma-ligase (ADP-forming), EC 6.3.2.17
   ATP + L-Glutamate + 10-Formyl-THF-L-glutamate -> Phosphate + H+ + ADP + 10-Formyl-THF-polyglutamate  (cytosol)

6. 5,10-Methylenetetrahydrofolate:glycine hydroxymethyltransferase, EC 2.1.2.1
   H2O + Glycine + 5-10-Methylenetetrahydrofolate <-> L-Serine + Tetrahydrofolate  (cytosol)
   Genes: NZ_CP016278_1_657454_656216

7. 5,10-methylenetetrahydromethanopterin:glycine hydroxymethyltransferase, EC 2.1.2.1
   L-Serine + H4MPT -> H2O + Glycine + 5,10-Methylenetetrahydromethanopterin  (cytosol)
   Genes: NZ_CP016278_1_657454_656216 Closed in the default model.